A KEGG organism pathway
Organism: Sporosarcina sp. Te-1 (Prokaryotes > Bacteria > Bacilli > Sporosarcina)
The steps and any description are KEGG's general ones. This genome's genes are matched to them by orthology.

## Reactions
- Sulfate => Adenylyl sulfate. ATP + Sulfate <=> Diphosphate + Adenylyl sulfate (R00529, EC 2.7.7.4). Catalysed by sulfate adenylyltransferase: J3U78_10245.
- Thiosulfate => Tetrathionate. 2 Thiosulfate + 2 Ferricytochrome c <=> Tetrathionate + 2 Ferrocytochrome c (R00029, EC 1.8.2.2). Catalysed by thiosulfate dehydrogenase: J3U78_16345.
- Hydrogen sulfide => L-Cysteine. O-Acetyl-L-serine + Hydrogen sulfide <=> L-Cysteine + Acetate (R00897, EC 2.5.1.47). Catalysed by cysteine synthase: cysK (J3U78_15890).

The pathway described above: Sulfur cycle - Sporosarcina sp. Te-1
KEGG pathway spoo01320
Class: Pathway map

## Modules complete in this genome
- Cysteine biosynthesis, serine => cysteine (M00021)
